D-Alanine metabolism in Bradyrhizobium diazoefficiens USDA 110
Subsystem of KBase model GCF_000011365.1, a genome-scale metabolic model of Bradyrhizobium diazoefficiens USDA 110. It holds 3 reactions and 2 genes.
The model file names no subsystems; reactions are grouped by the subsystem or pathway that their identifiers have in BiGG, VMH, KEGG or MetaCyc, so a group may be only a fragment of its pathway.

reaction | equation | compartment | EC | gene rule | PMID
rxn00283_c0: alanine racemase | L-Alanine <-> D-Alanine | cytosol | 5.1.1.1 | bll4070 | -
rxn00849_c0: D-Alanine:2-oxoglutarate aminotransferase | 2-Oxoglutarate + D-Alanine <-> Pyruvate + D-Glutamate | cytosol | 2.6.1.21 | bll7596 | -
rxn00851_c0: D-AlanineD-Alanine ligase (ADP-forming) | ATP + 2 D-Alanine -> ADP + Phosphate + H+ + Ala-Ala | cytosol | 6.3.2.4 | - | -